Path2Models BMID000000140412: Lysine biosynthesis
Organism: Escherichia coli O7:K1 (strain IAI39 / ExPEC)
16 reactions and 26 genes.
The model assigns no subsystems; reactions are grouped by the KEGG pathway of their KEGG reaction, so a group may be only a fragment of its pathway. Arrows are two-way because the pipeline did not curate directions.

- ATP + L-aspartate(1-) ⇌ 4-phosphonato-L-aspartic acid(2-) + ADP in the intracellular. ATP:L-aspartate 4-phosphotransferase (EC 2.7.2.4), encoded by ECIAI39_0001 or ECIAI39_3054 or ECIAI39_4446 or MetaCyc_GJ8I_4608_MONOMER.
- H(+) + 4-phosphonato-L-aspartic acid(2-) + NADPH ⇌ L-aspartate 4-semialdehyde + NADP(+) + phosphate in the intracellular. L-Aspartate-4-semialdehyde:NADP+ oxidoreductase (phosphorylating) (EC 1.2.1.11), encoded by ECIAI39_3914 or MetaCyc_GJ8I_4061_MONOMER.
- H(+) + NADH(2-) + L-aspartate 4-semialdehyde ⇌ L-homoserine zwitterion + NAD(+) in the intracellular. L-Homoserine:NAD+ oxidoreductase (EC 1.1.1.3), encoded by ECIAI39_0001 or ECIAI39_3054.
- H(+) + L-aspartate 4-semialdehyde + NADPH ⇌ L-homoserine zwitterion + NADP(+) in the intracellular. L-homoserine:NADP+ oxidoreductase (EC 1.1.1.3), encoded by ECIAI39_0001 or ECIAI39_3054 or MetaCyc_GJ8I_3_MONOMER or MetaCyc_GJ8I_3170_MONOMER.
- H(+) + NADPH + (S)-2,3-dihydrodipicolinate ⇌ (S)-2,3,4,5-tetrahydrodipicolinate(2-) + NADP(+) in the intracellular. 2,3,4,5-Tetrahydrodipicolinate:NADP+ oxidoreductase (EC 1.3.1.26), encoded by ECIAI39_0032.
- H(+) + NADH(2-) + (S)-2,3-dihydrodipicolinate ⇌ (S)-2,3,4,5-tetrahydrodipicolinate(2-) + NAD(+) in the intracellular. 2,3,4,5-Tetrahydrodipicolinate:NAD+ oxidoreductase (EC 1.3.1.26), encoded by ECIAI39_0032.
- H2O + (S)-2,3,4,5-tetrahydrodipicolinate(2-) + succinyl-CoA(5-) ⇌ CoA + L-2-succinylamino-6-oxoheptanedioate(3-) in the intracellular. Succinyl-CoA:2,3,4,5-tetrahydropyridine-2,6-dicarboxylate N-succinyltransferase (EC 2.3.1.117), encoded by ECIAI39_0168.
- L-2-succinylamino-6-oxoheptanedioate(3-) + L-glutamate ⇌ N-(3-carboxylatopropionyl)-LL-2,6-diaminopimelate(2-) + 2-oxoglutarate in the intracellular. N-Succinyl-L-2,6-diaminoheptanedioate:2-oxoglutarate amino-transferase (EC 2.6.1.17), encoded by ECIAI39_3843 or MetaCyc_GJ8I_1362_MONOMER.
- succinate(2-) + (2S,6S)-2,6-diaminopimelic acid dizwitterion ⇌ N-(3-carboxylatopropionyl)-LL-2,6-diaminopimelate(2-) + H2O in the intracellular. N-Succinyl-LL-2,6-diaminoheptanedioate amidohydrolase (EC 3.5.1.18), encoded by ECIAI39_2610 or MetaCyc_GJ8I_2692_MONOMER.
- H(+) + H2O + (S)-2,3,4,5-tetrahydrodipicolinate(2-) ⇌ (S)-2-amino-6-oxopimelate in the intracellular. R04336 (EC 3.5.99.-), no gene assigned.
- pyruvate + L-aspartate 4-semialdehyde ⇌ H(+) + H2O + (4S)-4-hydroxy-2,3,4,5-tetrahydro-(2S)-dipicolinate in the intracellular. L-aspartate-4-semialdehyde hydro-lyase [adding pyruvate and cyclizing; (2S,4S)-4-hydroxy-2,3,4,5-tetrahydrodipicolinate-forming] (EC 4.3.3.-, 4.3.3.7), encoded by ECIAI39_2617 or MetaCyc_GJ8I_2699_MONOMER.
- H(+) + UDP-N-acetylmuramoyl-L-alanyl-D-glutamyl-6-carboxy-L-lysyl-D-alanyl-D-alanine + ADP + phosphate ⇌ UDP-N-acetylmuramoyl-L-alanyl-D-gamma-glutamyl-meso-2,6-diaminoheptanedioate(4-) + ATP + D-alanyl-D-alanine in the intracellular. UDP-N-acetylmuramoyl-L-alanyl-D-glutamyl-meso-2,6-diaminoheptanedioate:D-alanyl-D-alanine ligase(ADP-forming) (EC 6.3.2.10, 6.3.2.15), encoded by ECIAI39_0089 or MetaCyc_GJ8I_96_MONOMER.
- H(+) + UDP-N-acetylmuramoyl-L-alanyl-D-gamma-glutamyl-meso-2,6-diaminoheptanedioate(4-) + ADP + phosphate ⇌ ATP + meso-2,6-diaminopimelic acid dizwitterion + UDP-N-acetylmuramoyl-L-alanyl-D-glutamate(4-) in the intracellular. UDP-N-acetylmuramoyl-L-alanyl-D-glutamate:(L)-meso-2,6-diaminoheptanedioate gamma-ligase (ADP-forming) (EC 6.3.2.13), encoded by ECIAI39_0088 or MetaCyc_GJ8I_95_MONOMER.
- (2S,6S)-2,6-diaminopimelic acid dizwitterion ⇌ meso-2,6-diaminopimelic acid dizwitterion in the intracellular. LL-2,6-Diaminoheptanedioate 2-epimerase (EC 5.1.1.7), encoded by ECIAI39_2978 or MetaCyc_GJ8I_3079_MONOMER.
- H(+) + meso-2,6-diaminopimelic acid dizwitterion ⇌ CO(2) + L-lysinium(1+) in the intracellular. meso-2,6-diaminoheptanedioate carboxy-lyase (L-lysine-forming) (EC 4.1.1.20), encoded by ECIAI39_3258 or MetaCyc_GJ8I_3386_MONOMER.
- H2O + but-1-ene-1,2,4-tricarboxylate ⇌ (2R)-homocitrate in the intracellular. 2-Hydroxybutane-1,2,4-tricarboxylate hydro-lyase (EC 4.2.1.114, 4.2.1.36, 4.2.1.79), encoded by ECIAI39_0739 or ECIAI39_1617.

Genes: ECIAI39_0001, ECIAI39_3054, ECIAI39_4446, MetaCyc_GJ8I_4608_MONOMER, ECIAI39_3914, MetaCyc_GJ8I_4061_MONOMER, MetaCyc_GJ8I_3_MONOMER, MetaCyc_GJ8I_3170_MONOMER, ECIAI39_0089, MetaCyc_GJ8I_96_MONOMER, ECIAI39_2617, MetaCyc_GJ8I_2699_MONOMER, ECIAI39_0032, ECIAI39_0168, ECIAI39_3843, MetaCyc_GJ8I_1362_MONOMER, ECIAI39_2610, MetaCyc_GJ8I_2692_MONOMER, ECIAI39_2978, MetaCyc_GJ8I_3079_MONOMER, ECIAI39_3258, MetaCyc_GJ8I_3386_MONOMER, ECIAI39_0088, MetaCyc_GJ8I_95_MONOMER, ECIAI39_0739, ECIAI39_1617